One subsystem of Lactobacillus reuteri strain 105k (Tjmoutinho/Lactobacillus), a genome-scale metabolic model of Limosilactobacillus reuteri: 8 reactions and 10 genes.
The model file names no subsystems; reactions are grouped by the subsystem or pathway that their identifiers have in BiGG, VMH, KEGG or MetaCyc, so a group may be only a fragment of its pathway.

1. (S)-2-Methyl-3-oxopropanoyl-CoA:pyruvate carboxyltransferase, EC 2.1.3.1
   Pyruvate + D-methylmalonyl-CoA ⇌ Oxaloacetate + Propionyl-CoA  (cytosol)
   Genes: 1598_._338_._peg_._968

2. Malonyl-CoA:pyruvate carboxytransferase, EC 2.1.3.1
   Pyruvate + Malonyl-CoA ⇌ Acetyl-CoA + Oxaloacetate  (cytosol)
   Genes: 1598_._338_._peg_._968

3. propanoyl-CoA:phosphate propanoyltransferase, EC 2.3.1.-, 2.3.1.222, 2.3.1.8
   Phosphate + Propionyl-CoA ⇌ CoA + Propionyl phosphate  (cytosol)
   Genes: 1598_._338_._peg_._266

4. ATP:propanoate phosphotransferase, EC 2.7.2.1, 2.7.2.15
   ATP + Propionate ⇌ ADP + Propionyl phosphate  (cytosol)
   Genes: 1598_._338_._peg_._101

5. 3-oxopropanoate:NADP+ oxidoreductase (CoA-malonylating), EC 1.2.1.-, 1.2.1.18, 1.2.1.75
   NADP + CoA + 3-Oxopropanoate ⇌ NADPH + H+ + Malonyl-CoA  (cytosol)
   Genes: 1598_._338_._peg_._2034

6. Propane-1,3-diol:NAD+ 1-oxidoreductase, EC 1.1.1.1, 1.1.1.202
   NADH + H+ + Propanal ⇌ NAD + Optal  (cytosol)
   Genes: 1598_._338_._peg_._1117

7. 2-Hydroxybutyrate:NAD+ oxidoreductase, EC 1.1.1.27
   NAD + 2-Hydroxybutyrate ⇌ NADH + H+ + 2-Oxobutyrate  (cytosol)
   Genes: 1598_._338_._peg_._1550 or 1598_._338_._peg_._2158 or 1598_._338_._peg_._304 or 1598_._338_._peg_._376 or 1598_._338_._peg_._636

8. propanoyl-CoA:formate C-propanoyltransferase, EC 2.3.1.-, 2.3.1.54
   CoA + 2-Oxobutyrate → Formate + Propionyl-CoA  (cytosol)

Genes: 1598_._338_._peg_._968, 1598_._338_._peg_._2034, 1598_._338_._peg_._266, 1598_._338_._peg_._101, 1598_._338_._peg_._1117, 1598_._338_._peg_._1550, 1598_._338_._peg_._2158, 1598_._338_._peg_._304, 1598_._338_._peg_._376, 1598_._338_._peg_._636

Subsystem: Propanoate metabolism